Nitrogen cycle - Natronococcus occultus
KEGG pathway nou01310
Organism: Natronococcus occultus (Prokaryotes > Archaea > Methanobacteriota > Natronococcus)
Projected from a reference pathway through KEGG orthologs, so not all of it need apply to this organism.
Class: Pathway map

Assimilatory nitrate reduction, nitrate => ammonia (module M00531, complete in this genome)
1) Nitrate => Nitrite. Nitrite + Acceptor + H2O <=> Nitrate + Reduced acceptor (R00798, EC 1.7.99.-). Catalysed by nitrate reductase / nitrite oxidoreductase, alpha subunit: Natoc_0986; nitrate reductase / nitrite oxidoreductase, beta subunit: Natoc_0987, Natoc_4201; assimilatory nitrate reductase catalytic subunit: Natoc_2914.
2) Nitrite => Ammonia. Ammonia + 2 H2O + 6 Oxidized ferredoxin <=> Nitrite + 6 Reduced ferredoxin + 6 H+ (R00790, EC 1.7.7.1). Catalysed by ferredoxin-nitrite reductase: Natoc_0113, Natoc_2772, Natoc_3905, Natoc_4171.

Further reactions
- Nitric oxide => Nitrous oxide. 2 Nitric oxide + 2 Ferrocytochrome c + 2 H+ <=> Nitrous oxide + 2 Ferricytochrome c + H2O (R00294, EC 1.7.2.5). Catalysed by nitric oxide reductase subunit B: Natoc_4205.
- Nitrous oxide => Nitrogen. Nitrogen + 2 Ferricytochrome c + H2O <=> Nitrous oxide + 2 Ferrocytochrome c + 2 H+ (R02804, EC 1.7.2.4). Catalysed by nitrous-oxide reductase: Natoc_4169.
- Nitrate => Nitrite. Nitrate + Hydroquinone <=> Nitrite + Quinone + H2O (R09497, EC 1.7.5.1). Catalysed by nitrate reductase / nitrite oxidoreductase, alpha subunit: Natoc_0986; nitrate reductase / nitrite oxidoreductase, beta subunit: Natoc_0987, Natoc_4201.

Modules complete in this genome
- Assimilatory nitrate reduction, nitrate => ammonia (M00531)
